One subsystem of Path2Models BMID000000141205, a genome-scale metabolic model of Sulfolobus islandicus (strain L.S.2.15 / Lassen #1): 3 reactions and 5 genes.
The model assigns no subsystems; reactions are grouped by the KEGG pathway of their KEGG reaction, so a group may be only a fragment of its pathway. Arrows are two-way because the pipeline did not curate directions.

1. L-tyrosine:2-oxoglutarate aminotransferase, EC 2.6.1.1, 2.6.1.5, 2.6.1.57, 2.6.1.9
   2-oxoglutarate + L-tyrosine zwitterion <=> 3-(4-hydroxyphenyl)pyruvate + L-glutamate  (intracellular)
   Genes: LS215_RS06970 or hisC or LS215_RS08830

2. L-Tyrosine:oxygen oxidoreductase (deaminating), EC 1.4.3.2
   H(+) + H2O + dioxygen + L-tyrosine zwitterion <=> H(+) + NH4(+) + 3-(4-hydroxyphenyl)pyruvate + hydrogen peroxide  (intracellular)
   Genes: LS215_RS06970 or hisC or LS215_RS08830

3. 4-(2-Aminoethyl)-1,2-benzenediol:oxygen oxidoreductase(deaminating)(flavin-containing), EC 1.4.3.21, 1.4.3.4, 1.4.3.6, 1.4.9.2
   H2O + dopamine + dioxygen <=> 3,4-dihydroxyphenylacetaldehyde + NH4(+) + hydrogen peroxide  (intracellular)
   Genes: LS215_RS14235 or MetaCyc_GHOW_2963_MONOMER

Genes: LS215_RS06970, hisC, LS215_RS08830, LS215_RS14235, MetaCyc_GHOW_2963_MONOMER

Subsystem: Isoquinoline alkaloid biosynthesis